KBase model GCF_000964565.1: D-Glutamine and D-glutamate metabolism
Organism: Yersinia ruckeri
3 reactions and 3 genes.
The model file names no subsystems; reactions are grouped by the subsystem or pathway that their identifiers have in BiGG, VMH, KEGG or MetaCyc, so a group may be only a fragment of its pathway.

- ATP + L-Alanine + UDP-MurNAc → ADP + Phosphate + H+ + UDP-N-acetylmuramoyl-L-alanine in the cytosol. UDP-N-acetylmuramate:L-alanine ligase (ADP-forming) (EC 6.3.2.8), encoded by UGYR_RS13175.
- ATP + D-Glutamate + UDP-N-acetylmuramoyl-L-alanine → ADP + Phosphate + H+ + UDP-N-acetylmuramoyl-L-alanyl-D-glutamate in the cytosol. UDP-N-acetylmuramoyl-L-alanine:D-glutamate ligase(ADP-forming) (EC 6.3.2.9), encoded by UGYR_RS13160.
- L-Glutamate ⇌ D-Glutamate in the cytosol. glutamate racemase (EC 5.1.1.3), encoded by UGYR_RS09545.

Genes: UGYR_RS13175, UGYR_RS13160, UGYR_RS09545